Beta oxidation of phytanic acid (peroxisomal) in Homo sapiens
Subsystem of blankName (QuantitativeBiology/ai-hackathon-humangem), a genome-scale metabolic model of Homo sapiens. It holds 20 reactions and 13 genes.

- ATP + CoA + (3R)-phytanic acid => AMP + (3R)-phytanoyl-CoA + PPi in the cytosol. Phytanate:CoA ligase (AMP-forming) (EC 6.2.1.24, 6.2.1.3), encoded by SLC27A2. PMID 11356164, 11356164.
- ATP + CoA + (3R)-phytanic acid => AMP + (3R)-phytanoyl-CoA + PPi in the peroxisome. Phytanate:CoA ligase (AMP-forming) (EC 6.2.1.24), encoded by SLC27A2. PMID 11356164, 11356164, 10198260, 11591435.
- AKG + O2 + (3R)-phytanoyl-CoA => (3R)-2-hydroxyphytanoyl-CoA + CO2 + succinate in the peroxisome. phytanoyl-CoA, 2-oxoglutarate:oxygen oxidoreductase (2-hydroxylating) (EC 1.14.11.18), encoded by PHYH. PMID 8954107, 8954107, 16186124, 11555634.
- (3R)-2-hydroxyphytanoyl-CoA => formyl-CoA + (2R)-pristanal in the peroxisome. MAR03486 (EC 4.1.-.-), encoded by HACL1. PMID 10468558, 10468558, 9166898.
- H2O + NAD+ + (2R)-pristanal => (2R)-pristanic acid + 2 H+ + NADH in the peroxisome. MAR03488 (EC 1.14.11.18), encoded by PHYH. PMID 9662422, 9662422, 11356164, 11356164.
- (2R)-pristanic acid + ATP + CoA => (2R)-pristanoyl-CoA + AMP + PPi in the peroxisome. MAR03493 (EC 6.2.1.-), encoded by SLC27A2. PMID 11356164, 11356164, 10198260.
- (2R)-pristanoyl-CoA <=> (2S)-pristanoyl-CoA in the peroxisome. MAR03491 (EC 5.1.99.4), encoded by AMACR. PMID 11060344, 11060359, 7649182.
- (2S)-pristanoyl-CoA + FAD => FADH2 + trans-2,3-dehydropristanoyl-CoA in the peroxisome. MAR03498 (EC 1.3.3.6), encoded by ACOX3 or ACOX1. PMID 11356164, 9271077, 11356164, 8387517, 8943006, 15599942.
- H2O + trans-2,3-dehydropristanoyl-CoA => 3-hydroxypristanoyl-CoA in the peroxisome. MAR03501 (EC 4.2.1.17), encoded by HADHA and EHHADH and ECI1 and ECI2. PMID 11060359, 16385454, 8902629, 9089413.
- 3-hydroxypristanoyl-CoA + NAD+ => 3-ketopristanoyl-CoA + H+ + NADH in the peroxisome. MAR03503 (EC 1.1.1.35, 1.1.1.211), encoded by ACAA1 and EHHADH and HSD17B4. PMID 11060359, 16385454, 8902629, 9089413.
- 3-ketopristanoyl-CoA + CoA => 4,8,12-trimethyltridecanoyl-CoA + propanoyl-CoA in the peroxisome. 4,8,12-trimethyltridecanoyl-CoA:propanoyl-CoA C2-4,8,12-trimethyltridecanoyltransferase (EC 2.3.1.154), encoded by ACAA1 and MYO5B. PMID 10706581, 16685654.
- 4,8,12-trimethyltridecanoyl-CoA + FAD => (4R,8R,12R)-trimethyl-(2E)-tridecenoyl-CoA + FADH2 in the peroxisome. MAR03506 (EC 1.3.3.6), encoded by ACOX3 or ACOX1. PMID 11356164, 9271077, 11356164, 9271077, 9469587.
- (4R,8R,12R)-trimethyl-(2E)-tridecenoyl-CoA + H2O => 3(R)-hydroxy-(4R,8R,12R)-trimethyl-tridecanoyl-CoA in the peroxisome. MAR03508 (EC 4.2.1.17), encoded by HADHA and EHHADH and ECI1 and ECI2. PMID 11060359, 11060359.
- 3(R)-hydroxy-(4R,8R,12R)-trimethyl-tridecanoyl-CoA + NAD+ => 3-oxo-(4R,8R,12R)-trimethyl-tridecanoyl-CoA + H+ + NADH in the peroxisome. MAR03509 (EC 1.1.1.35, 1.1.1.211), encoded by ACAA1 and EHHADH and HSD17B4. PMID 11060359, 11060359.
- 3-oxo-(4R,8R,12R)-trimethyl-tridecanoyl-CoA + CoA => (2R,6R,10R)-trimethyl-hendecanoyl-CoA + acetyl-CoA in the peroxisome. MAR03510 (EC 2.3.1.16), encoded by ACAA1 and MYO5B. PMID 11060359, 11060359.
- (2R,6R,10R)-trimethyl-hendecanoyl-CoA => (2S,6R,10R)-trimethyl-hendecanoyl-CoA in the peroxisome. MAR03511 (EC 5.1.99.4), encoded by AMACR. PMID 11060359, 11060359.
- (2S,6R,10R)-trimethyl-hendecanoyl-CoA + FAD => (2S,6R,10R)-trimethyl-(2E)-hendecenoyl-CoA + FADH2 in the peroxisome. MAR03512 (EC 1.3.3.6), encoded by ACOX3 or ACOX1. PMID 11356164, 9271077, 11356164, 9271077.
- (2S,6R,10R)-trimethyl-(2E)-hendecenoyl-CoA + H2O => 3(R)-hydroxy-(2S,6R,10)-trimethyl-hendecanoyl-CoA in the peroxisome. MAR03513 (EC 4.2.1.17), encoded by HADHA and EHHADH and ECI1 and ECI2. PMID 11060359, 11060359.
- 3(R)-hydroxy-(2S,6R,10)-trimethyl-hendecanoyl-CoA + NAD+ => 3-oxo-(2S,6R,10R)-trimethyl-hendecanoyl-CoA + H+ + NADH in the peroxisome. MAR03514 (EC 1.1.1.35, 1.1.1.211), encoded by ACAA1 and EHHADH and HSD17B4. PMID 11060359, 11060359.
- 3-oxo-(2S,6R,10R)-trimethyl-hendecanoyl-CoA + CoA => 4(R),8-dimethyl-nonanoyl-CoA + propanoyl-CoA in the peroxisome. MAR03515 (EC 2.3.1.154), encoded by ACAA1 and MYO5B. PMID 11060359, 11060359.